Carbon fixation pathways in prokaryotes - Alteromonas sp. I4
KEGG pathway alto00720
Organism: Alteromonas sp. I4 (Prokaryotes > Bacteria > other Gammaproteobacteria > Alteromonas)
Genes are placed on KEGG's reference pathway by orthology. The organism may not use every step.
Only part of this genome's gene assignments is listed here.
Class: Metabolism > Energy metabolism

[Reductive citrate cycle (Arnon-Buchanan cycle) (module M00173, partly present)]
(1) Acetyl-CoA => Pyruvate. Reaction R01196 or R10866.
(2) Pyruvate => Phosphoenolpyruvate. ATP + Pyruvate + H2O <=> AMP + Phosphoenolpyruvate + Orthophosphate (R00199, EC 2.7.9.2). Catalysed by pyruvate, water dikinase: ppsA (AltI4_18960).
(3) Phosphoenolpyruvate => Oxaloacetate. Orthophosphate + Oxaloacetate <=> H2O + Phosphoenolpyruvate + CO2 (R00345, EC 4.1.1.31). Catalysed by phosphoenolpyruvate carboxylase: ppc (AltI4_05170).
(4) Oxaloacetate => (S)-Malate. (S)-Malate + NAD+ <=> Oxaloacetate + NADH + H+ (R00342, EC 1.1.1.37). Catalysed by malate dehydrogenase: mdh (AltI4_05160).
(5) (S)-Malate <=> Fumarate. (S)-Malate <=> Fumarate + H2O (R01082, EC 4.2.1.2). Catalysed by fumarate hydratase, class II: fumC-2 (AltI4_09010).
(6) Fumarate <=> Succinate. Quinone + Succinate <=> Hydroquinone + Fumarate (R02164, EC 1.3.5.1). Catalysed by succinate dehydrogenase flavoprotein subunit: sdhA (AltI4_20190); succinate dehydrogenase iron-sulfur subunit: sdhB (AltI4_20200); succinate dehydrogenase membrane anchor subunit: sdhD (AltI4_20180).
(7) Succinate => Succinyl-CoA. ATP + Succinate + CoA <=> ADP + Orthophosphate + Succinyl-CoA (R00405, EC 6.2.1.5). Catalysed by succinyl-CoA synthetase beta subunit: sucC (AltI4_20230).
(8) Succinyl-CoA => 2-Oxoglutarate. Reaction R01197.
(9) 2-Oxoglutarate => Isocitrate. Isocitrate + NADP+ <=> 2-Oxoglutarate + CO2 + NADPH + H+ (R00267, EC 1.1.1.42). Catalysed by isocitrate dehydrogenase: idh (AltI4_19110).
(10) Isocitrate => cis-Aconitate. Isocitrate <=> cis-Aconitate + H2O (R01900, EC 4.2.1.3). Catalysed by aconitate hydratase 2 / 2-methylisocitrate dehydratase: acnB_1 (AltI4_08950), acnB_2 (AltI4_34860); aconitate hydratase A / 2-methylisocitrate dehydratase: acnA (AltI4_37980).
(11) cis-Aconitate => Citrate. Citrate <=> cis-Aconitate + H2O (R01325, EC 4.2.1.3). Catalysed by aconitate hydratase 2 / 2-methylisocitrate dehydratase: acnB_1, acnB_2; aconitate hydratase A / 2-methylisocitrate dehydratase: acnA.
(12) Citrate => (3S)-Citryl-CoA. Reaction R01322.
(13) (3S)-Citryl-CoA => Oxaloacetate + Acetyl-CoA. Reaction R00354.

[Further reactions]
- Acetyl-CoA => Malonyl-CoA. ATP + Acetyl-CoA + HCO3- <=> ADP + Orthophosphate + Malonyl-CoA (R00742, EC 6.4.1.2). Catalysed by acetyl-CoA carboxylase carboxyl transferase subunit beta: accD1 (AltI4_16520).
- Acetoacetyl-CoA => Acetyl-CoA. 2 Acetyl-CoA <=> CoA + Acetoacetyl-CoA (R00238, EC 2.3.1.9). Catalysed by acetyl-CoA C-acetyltransferase: AltI4_44860.
- 10-Formyltetrahydrofolate => 5,10-Methenyltetrahydrofolate. 5,10-Methenyltetrahydrofolate + H2O <=> 10-Formyltetrahydrofolate + H+ (R01655, EC 3.5.4.9). Catalysed by methylenetetrahydrofolate dehydrogenase (NADP+) / methenyltetrahydrofolate cyclohydrolase: folD (AltI4_12230).
- 5,10-Methenyltetrahydrofolate => 5,10-Methylenetetrahydrofolate. 5,10-Methylenetetrahydrofolate + NADP+ <=> 5,10-Methenyltetrahydrofolate + NADPH (R01220, EC 1.5.1.5). Catalysed by methylenetetrahydrofolate dehydrogenase (NADP+) / methenyltetrahydrofolate cyclohydrolase: folD.
- 5,10-Methylenetetrahydrofolate => 5-Methyltetrahydrofolate. 5-Methyltetrahydrofolate + NAD+ <=> 5,10-Methylenetetrahydrofolate + NADH + H+ (R07168, EC 1.5.1.54). Catalysed by methylenetetrahydrofolate reductase (NADH): metF (AltI4_36270).
- Acetyl phosphate <=> Acetate. ATP + Acetate <=> ADP + Acetyl phosphate (R00315, EC 2.7.2.1). Catalysed by acetate kinase: ackA (AltI4_39260).
- Acetate => Acetyl-CoA. ATP + Acetate + CoA <=> AMP + Diphosphate + Acetyl-CoA (R00235, EC 6.2.1.1). Catalysed by acetyl-CoA synthetase: acs (AltI4_04870).

[Modules complete in this genome]
- Phosphate acetyltransferase-acetate kinase pathway, acetyl-CoA => acetate (M00579)
